A KEGG organism pathway
Organism: Mycobacterium marinum E11 (Prokaryotes > Bacteria > Actinomycetota > Mycobacterium)
Derived from the reference map by orthology, which does not show that the pathway is active here.
Only part of this genome's gene assignments is listed here.

[Genes]
ligA (MMARE11_16150): DNA ligase [NAD dependent] LigA [K01972; EC 6.5.1.2]
dnaE1 (MMARE11_22910): DNA polymerase III, alpha subunit, DnaE1 [K02337; EC 2.7.7.7]
dnaN (MMARE11_00020): DNA polymerase III (beta chain) DnaN [K02338; EC 2.7.7.7]
holA (MMARE11_36410): DNA polymerase III, delta subunit HolA [K02340; EC 2.7.7.7]
MMARE11_49580: conserved protein [K02341; EC 2.7.7.7]
MMARE11_31370: conserved hypothetical protein [K02342; EC 2.7.7.7]
dnaQ (MMARE11_50510): DNA polymerase III (epsilon subunit) DnaQ [K02342; EC 2.7.7.7]
dnaZX (MMARE11_50610): DNA polymerase III (subunit gamma/tau) DnaZX [K02343; EC 2.7.7.7]
ssb (MMARE11_00720): single-strand binding protein Ssb [K03111]
MMARE11_37140: single-stranded DNA-binding protein [K03111]
xseA (MMARE11_41770): exodeoxyribonuclease vii (large subunit) XseA [K03601; EC 3.1.11.6]
xseB (MMARE11_41780): exodeoxyribonuclease vii (small subunit) XseB [K03602; EC 3.1.11.6]
MMARE11_13260: ATP-dependent DNA helicase [K03657; EC 5.6.2.4]
uvrD2 (MMARE11_13310): ATP-dependent DNA helicase II UvrD2 [K03657; EC 5.6.2.4]
uvrD1 (MMARE11_43660): ATP-dependent DNA helicase II UvrD1 [K03657; EC 5.6.2.4]

The pathway described above: Mismatch repair - Mycobacterium marinum E11
KEGG pathway mmae03430
Class: Genetic Information Processing > Replication and repair
